One subsystem of KBase model GCF_000164865.1, a genome-scale metabolic model of [Enterobacter] lignolyticus SCF1: 12 reactions and 10 genes.
The model file names no subsystems; reactions are grouped by the subsystem or pathway that their identifiers have in BiGG, VMH, KEGG or MetaCyc, so a group may be only a fragment of its pathway.

- ATP + D-Tagatose 6-phosphate ⇌ ADP + H+ + D-Tagatose 1,6-biphosphate in the cytosol. ATP:D-tagatose-6-phosphate 1-phosphotransferase (EC 2.7.1.11, 2.7.1.144, 2.7.1.56), encoded by ENTCL_RS07655 or ENTCL_RS21800.
- D-Tagatose 1,6-biphosphate ⇌ Glycerone-phosphate + Glyceraldehyde3-phosphate in the cytosol. D-tagatose 1,6-bisphosphate D-glyceraldehyde-3-phosphate-lyase (glycerone-phosphate-forming) (EC 4.1.2.40), encoded by ENTCL_RS02810.
- 2-Dehydro-3-deoxy-D-galactonate 6-phosphate ⇌ Pyruvate + Glyceraldehyde3-phosphate in the cytosol. 2-dehydro-3-deoxy-D-galactonate-6-phosphate D-glyceraldehyde-3-phosphate-lyase (pyruvate-forming) (EC 4.1.2.21, 4.1.2.55), encoded by ENTCL_RS00040.
- D-Galactonate → H2O + 2-Dehydro-3-deoxy-D-galactonate in the cytosol. D-Galactonate hydro-lyase (EC 4.2.1.6), encoded by ENTCL_RS00045.
- ATP + 2-Dehydro-3-deoxy-D-galactonate ⇌ ADP + H+ + 2-Dehydro-3-deoxy-D-galactonate 6-phosphate in the cytosol. ATP:2-dehydro-3-deoxy-galactonokinase (EC 2.7.1.178, 2.7.1.58), encoded by ENTCL_RS00035.
- UDP-glucose ⇌ UDP-galactose in the cytosol. UDPglucose 4-epimerase (EC 5.1.3.2), encoded by ENTCL_RS15250.
- UTP + D-Galactose 1-phosphate ⇌ PPi + UDP-galactose in the cytosol. UTP:alpha-D-galactose-1-phosphate uridylyltransferase (EC 2.7.7.10), encoded by ENTCL_RS15255.
- H2O + Stachyose → Galactose + Melitose in the cytosol. a-galactosidase (stachyose) (EC 3.2.1.22), encoded by ENTCL_RS16305.
- H2O + Melibiose ⇌ D-Glucose + Galactose in the cytosol. melibiose galactohydrolase (EC 3.2.1.22), encoded by ENTCL_RS16305.
- ATP + Galactose ⇌ ADP + H+ + D-Galactose 1-phosphate in the cytosol. ATP:D-galactose 1-phosphotransferase (EC 2.7.1.6), encoded by ENTCL_RS15260.
- H2O + Melitose → Sucrose + Galactose in the cytosol. Raffinose galactohydrolase (EC 3.2.1.22), encoded by ENTCL_RS16305.
- H2O + Manninotriose → Galactose + Melibiose in the cytosol. rxn03838 (EC 3.2.1.22), encoded by ENTCL_RS16305.

Subsystem: Galactose metabolism